Galactose metabolism in Saccharomyces cerevisiae S288C
Subsystem of The Consensus Genome-Scale Metabolic Model of Yeast (hongzhonglu/digital_cell_course), a genome-scale metabolic model of Saccharomyces cerevisiae S288C. It holds 5 reactions and 2 genes.

1. UTP-glucose-1-phosphate uridylyltransferase, EC 2.7.7.9
   D-glucose 1-phosphate + H+ + UTP <=> diphosphate + UDP-D-glucose  (cytoplasm)
   Genes: YHL012W or UGP1 [YKL035W]
   Evidence: PMID 7588797
   Note: MetaNetX ID curated (PR #220)

2. ATP:D-tagatose 6-phosphotransferase, EC 2.7.1.101
   ATP + D-tagatose => ADP + H+ + D-tagatofuranose 6-phosphate  (cytoplasm)
   Note: added after the Biolog update (PR #149); seed:rxn02094;D-tagatose_C Source

3. D-tagatose 6-phosphate 4-epimerase
   D-tagatofuranose 6-phosphate <=> D-fructose 6-phosphate  (cytoplasm)
   Note: added after the Biolog update (PR #149); D-tagatose_C Source

4. a-galactosidase (stachyose), EC 3.2.1.22
   H2O + stachyose => D-galactose + raffinose  (cytoplasm)
   Note: metabolites observed in metabolomics data (PR #156)

5. stachyose synthase, EC 2.4.1.-
   sucrose + stachyose => 2 raffinose  (cytoplasm)
   Note: metabolites observed in metabolomics data (PR #156)